Pentose and glucuronate interconversions in Campylobacter jejuni subsp jejuni 1854
Subsystem of AGORA2 Campylobacter jejuni subsp jejuni 1854, a genome-scale metabolic model of Campylobacter jejuni subsp jejuni 1854, version 2.01. It holds 6 reactions and 7 genes.

1. arabinose-5-phosphate isomerase, EC 5.3.1.13
   D-ribulose 5-phosphate(2-) <-> D-Arabinose 5-phosphate  (cytosol)
   Genes: CJE77_RS04960

2. 2-dehydro-3-deoxygluconokinase, EC 2.7.1.178, 2.7.1.45
   2-Dehydro-3-deoxy-D-gluconate + ATP -> 2-Dehydro-3-deoxy-D-gluconate 6-phosphate + ADP + H+  (cytosol)
   Genes: CJE77_RS06345

3. D ribose aldose ketose isomerase
   D-ribose <-> D-ribulose  (cytosol)
   Genes: CJE77_RS08135

4. D-Galactono-1,4-lactone hydroxyacylhydrolase
   gamma-D-Galactonolactone + H2O <-> D-Galactonate + H+  (cytosol)
   Genes: WP_002899002.1

5. L-ribulose-5-phosphate 3-epimerase, EC 5.1.3.22, 5.-.-.-
   L-Ribulose 5-phosphate <-> L-Xylulose 5-phosphate  (cytosol)
   Genes: 889233.3.652_38.peg

6. xylose isomerase, EC 5.3.1.5
   aldehydo-D-xylose <-> D-xylulose  (cytosol)
   Genes: WP_002860682.1 or CJE77_RS03065

Genes: CJE77_RS04960, CJE77_RS06345, CJE77_RS08135, WP_002899002.1, 889233.3.652_38.peg, WP_002860682.1, CJE77_RS03065